bsubtilis (hollowjellyfish0405/GEM-Analysis-gapseq-AlphaGEM-Zebrafish): toluene degradation II (aerobic) (via 4-methylcatechol)
Organism: an organism or community that the file does not name
6 reactions and 1 gene.

reaction | equation | compartment | EC | gene rule | PMID
Catechol:oxygen 2,3-oxidoreductase(decyclizing) | O2 + Catechol -> H+ + 2-Hydroxymuconic semialdehyde | cytosol | 1.13.11.2 | sp_P54721_P54721 | -
3-Methylcatechol:oxygen 2,3-oxidoreductase(decyclizing) | O2 + 3-Methylcatechol -> H+ + 2-Hydroxy-6-oxo-hept-2,4-dienoate | cytosol | 1.13.11.2 | sp_P54721_P54721 | -
4-Methylcatechol:oxygen 2,3-oxidoreductase(decyclizing) | O2 + 4-Methylcatechol -> H+ + 2-Hydroxy-5-methyl-cis,cis-muconic semialdehyde | cytosol | 1.13.11.2 | sp_P54721_P54721 | -
rxn03704 | O2 + 3-Vinylcatechol -> H+ + 2-Hydroxy-6-oxoocta-2,4,7-trienoate | cytosol | 1.13.11.2 | sp_P54721_P54721 | -
rxn03706 | O2 + 4-Chlorocatechol -> H+ + 5-Chloro-2-hydroxymuconic semialdehyde | cytosol | 1.13.11.2 | sp_P54721_P54721 | -
2,3-dihydroxybenzenesulfonate 2,3-dioxygenase | H2O + O2 + 3-Sulfocatechol -> 2 H+ + Sulfite + 2-Hydroxymuconate | cytosol | 1.13.11.2 | sp_P54721_P54721 | -